Methane metabolism in Coprococcus eutactus ATCC 27759
Subsystem of . (ModelSEED/MicrobiomeNotebooks), a genome-scale metabolic model of Coprococcus eutactus ATCC 27759. It holds 16 reactions and 7 genes.
The model file names no subsystems; reactions are grouped by the subsystem or pathway that their identifiers have in BiGG, VMH, KEGG or MetaCyc, so a group may be only a fragment of its pathway.

reaction | equation | compartment | EC | gene rule | PMID
rxn00545_c0: ATP:D-fructose-6-phosphate 1-phosphotransferase | ATP + D-fructose-6-phosphate → ADP + H+ + D-fructose-1,6-bisphosphate | cytosol | 2.7.1.11 | MKNBNH_04070 or MKNBNH_10840 or MKNBNH_12880 | -
rxn00786_c0: D-fructose-1,6-bisphosphate D-glyceraldehyde-3-phosphate-lyase (glycerone-phosphate-forming) | D-fructose-1,6-bisphosphate ⇌ Glycerone-phosphate + Glyceraldehyde3-phosphate | cytosol | 4.1.2.13 | MKNBNH_13555 | -
rxn00430_c0: methanol:NAD+ oxidoreductase | NAD + Methanol ⇌ NADH + Formaldehyde + H+ | cytosol | 1.1.1.244 | MKNBNH_09280 | -
rxn04791_c0: S-(hydroxymethyl)glutathione synthase | GSH + Formaldehyde ⇌ S-(Hydroxymethyl)glutathione | cytosol | 4.4.1.22 | - | -
rxn10596_c0: (R)-(homo)3citrate dehydratase | (R)-(homo)3citrate → H2O + cis-(homo)3aconitate | cytosol | 4.2.1.114 | - | -
rxn10469_c0: cis-(homo)3aconitate hydrolase | cis-(homo)3aconitate + H2O → (-)threo-iso(homo)3citrate | cytosol | 4.2.1.114 | - | -
rxn11858_c0: rxn11858 | 2-Oxoadipate + H2O + Acetyl-CoA → (R)-(homo)2citrate + CoA + H+ | cytosol | 4.1.3.- | - | -
rxn10595_c0: (R)-(homo)2citrate dehydratase | (R)-(homo)2citrate → H2O + cis-(homo)2aconitate | cytosol | 4.2.1.114 | - | -
rxn10468_c0: cis-(homo)2aconitate hydrolase | cis-(homo)2aconitate + H2O → (-)threo-iso(homo)2citrate | cytosol | 4.2.1.114 | - | -
rxn10425_c0: 7-mercaptoheptanoylthreonine synthase | ATP + L-Threonine + 7-mercaptoheptanoic acid → ADP + Phosphate + H+ + 7-mercaptoheptanoylthreonine | cytosol | - | - | -
rxn10475_c0: coenzyme b synthatse | 7-mercaptoheptanoylthreonine + ATP → ADP + HTP | cytosol | 2.7.1.- | - | -
rxn16235_c0: (2S)-lactyl-2-diphospho-5'-guanosine:7,8-didemethyl-8-hydroxy-5-deazariboflavin lactylphosphotransferase | 7,8-didemethyl-8-hydroxy-5-deazariboflavin + lactyl-(2)-diphospho-(5')-guanosine → H+ + GMP + 10-[(2S,3S,4R)-5-{[(1S)-1-carboxylatoethyl phosphonato]oxy}-2,3,4-trihydroxypentyl]-8-hydroxy- 2,4-dioxo-2H,3H,4H,10H-pyrimido[4,5-b]quinolin-3-ide | cytosol | 2.7.8.28 | - | -
rxn16236_c0: L-glutamate:coenzyme F420-0 ligase (GDP-forming) | 10-[(2S,3S,4R)-5-{[(1S)-1-carboxylatoethyl phosphonato]oxy}-2,3,4-trihydroxypentyl]-8-hydroxy- 2,4-dioxo-2H,3H,4H,10H-pyrimido[4,5-b]quinolin-3-ide + L-Glutamate + GTP → Coenzyme F420-1 + Phosphate + GDP + H+ | cytosol | 6.3.2.31 | - | -
rxn16237_c0: L-glutamate:coenzyme F420-1 ligase (GDP-forming) | L-Glutamate + GTP + Coenzyme F420-1 → Phosphate + GDP + H+ + Coenzyme F420 | cytosol | 6.3.2.34 | - | -
rxn06299_c0: Hydrogen:Coenzyme F420 oxidoreductase | Coenzyme F420 + H2 ⇌ Reduced coenzyme F420 | cytosol | 1.12.98.1 | MKNBNH_01925 or MKNBNH_02205 | -
rxn16238_c0: L-glutamate:coenzyme gamma-F420-2 (ADP-forming) | ATP + L-Glutamate + Coenzyme F420 → ADP + Phosphate + H+ + 5-O-({[(2S)-1-{[(1S)-1-carboxylato-4-{[(1S)-1-carboxylato-4-{[(1S)-1,3-dicarboxylatopropyl]amino}-4-oxobutyl]amino}-4-oxobutyl]amino}-1-oxopropan-2-yl]oxy}phosphinato)-1-deoxy-1-(8-hydroxy-2,4-dioxo-2H-pyrimido[4,5-b]quinolin-3-id-10(4H)-yl)-D-ribitol | cytosol | 6.3.2.32 | - | -